Lactobacillus rhamnosus GG ATCC 53103 (Tjmoutinho/Lactobacillus): One carbon pool by folate
Organism: Lacticaseibacillus rhamnosus GG
11 reactions and 7 genes.
The model file names no subsystems; reactions are grouped by the subsystem or pathway that their identifiers have in BiGG, VMH, KEGG or MetaCyc, so a group may be only a fragment of its pathway.

1. 5-methyltetrahydrofolate:NADP+ oxidoreductase, EC 1.5.1.20
   NADP + 5-Methyltetrahydrofolate <-> NADPH + H+ + 5-10-Methylenetetrahydrofolate  (cytosol)
   Genes: 568703_._30_._peg_._596

2. 5,10-methylenetetrahydrofolate:NADP+ oxidoreductase, EC 1.5.1.5
   NADP + 5-10-Methylenetetrahydrofolate <-> NADPH + 5-10-Methenyltetrahydrofolate  (cytosol)
   Genes: 568703_._30_._peg_._1685 and 568703_._30_._peg_._1685

3. 5,10-Methenyltetrahydrofolate 5-hydrolase(decyclizing), EC 3.5.4.9
   H2O + 5-10-Methenyltetrahydrofolate <-> H+ + 10-Formyltetrahydrofolate  (cytosol)
   Genes: 568703_._30_._peg_._1461 or (568703_._30_._peg_._1685 and 568703_._30_._peg_._1685)

4. Formate:tetrahydrofolate ligase (ADP-forming), EC 6.3.4.3
   ATP + Formate + Tetrahydrofolate <-> ADP + Phosphate + 10-Formyltetrahydrofolate  (cytosol)
   Genes: 568703_._30_._peg_._1461

5. rxn03005, EC 2.1.2.2
   2 H+ + Tetrahydrofolate + N-Formyl-GAR <-> H2O + 5-10-Methenyltetrahydrofolate + GAR  (cytosol)
   Genes: 568703_._30_._peg_._1812

6. S-Aminomethyldihydrolipoylprotein:(6S)-tetrahydrofolate aminomethyltransferase (ammonia-forming), EC 2.1.2.10
   H2O + 5-10-Methenyltetrahydrofolate <-> H+ + 5-Formyltetrahydrofolate  (cytosol)
   Genes: 568703_._30_._peg_._1812

7. 5-Formyltetrahydrofolate:L-glutamate N-formiminotransferase, EC 2.1.2.5
   L-Glutamate + 5-Formyltetrahydrofolate <-> H+ + Tetrahydrofolate + N-Formyl-L-glutamate  (cytosol)
   Genes: 568703_._30_._peg_._1672

8. 5,6,7,8-Tetrahydrofolate:NADP+ oxidoreductase, EC 1.5.1.3
   NADP + Tetrahydrofolate <-> NADPH + H+ + Dihydrofolate  (cytosol)
   Genes: 568703_._30_._peg_._1393

9. Dihydrofolate:NADP+ oxidoreductase, EC 1.5.1.3
   NADP + Dihydrofolate <-> NADPH + H+ + Folate  (cytosol)
   Genes: 568703_._30_._peg_._1393

10. 5-Formyltetrahydrofolate cyclo-ligase (ADP-forming), EC 6.3.3.2
   ATP + 5-Formyltetrahydrofolate -> ADP + Phosphate + 5-10-Methenyltetrahydrofolate  (cytosol)
   Genes: 568703_._30_._peg_._727

11. 5-methyltetrahydrofolate:NAD+ oxidoreductase, EC 1.5.1.20
   NAD + 5-Methyltetrahydrofolate <-> NADH + H+ + 5-10-Methylenetetrahydrofolate  (cytosol)
   Genes: 568703_._30_._peg_._596